Organism: Homo sapiens
Category: Metabolic

Description:
A triglyceride (TG, triacylglycerol, TAG, or triacylglyceride) is an ester derived from glycerol and three fatty acids. Triglycerides are the main constituents of body fat in humans and other animals, as well as vegetable fat. They are also present in the blood to enable the bidirectional transference of adipose fat and blood glucose from the liver, and are a major component of human skin oils. (Wikipedia) De novo biosynthesis of triglycerides is also known as the phosphatidic acid pathway, and it is mainly associated with the liver and adipose tissue. All membrane-localized enzymes are coloured dark green in the image. First, dihydroxyacetone phosphate (or glycerone phosphate) from glycolysis is used by the cytosolic enzyme glycerol-3-phosphate dehydrogenase [NAD(+)] to synthesize sn-glycerol 3-phosphate. Second, the mitochondrial outer membrane enzyme glycerol-3-phosphate acyltransferase esterifies an acyl-group to the sn-1 position of sn-glycerol 3-phosphate to form 1-acyl-sn-glycerol 3-phosphate (lysophosphatidic acid or LPA). The next three steps are localized to the endoplasmic reticulum membrane. The enzyme 1-acyl-sn-glycerol-3-phosphate acyltransferase converts LPA into phosphatidic acid (1,2-diacyl-sn-glycerol 3-phosphate) by esterifying an acyl-group to the sn-2 position of the glycerol backbone. Next, magnesium-dependent phosphatidate phosphatase catalyzes the conversion of phosphatidic acid into diacylglycerol. Last, the enzyme diacylglycerol O-acyltransferase synthesizes triacylglycerol from diacylglycerol and a fatty acyl-CoA.

Steps:
1. NADH + Dihydroxyacetone phosphate + Hydrogen Ion => NAD + Glycerol 3-phosphate; enzyme: Glycerol-3-phosphate dehydrogenase [NAD(+)], cytoplasmic (GPD1)
2. Nonadecanoyl-CoA + Glycerol 3-phosphate => Coenzyme A + LPA(19:0/0:0); enzyme: Glycerol-3-phosphate acyltransferase 1, mitochondrial (GPAM)
3. Anteisopentacosanoyl-CoA + LPA(19:0/0:0) => Coenzyme A + PA(19:0/a-25:0); enzyme: 1-acyl-sn-glycerol-3-phosphate acyltransferase alpha (AGPAT1)
4. Water + PA(19:0/a-25:0) => DG(19:0/a-25:0/0:0) + Phosphate; enzyme: Phosphatidate phosphatase LPIN1 (LPIN1)
5. DG(19:0/a-25:0/0:0) + Isopentadecanoyl-CoA => TG(19:0/a-25:0/i-15:0) + Coenzyme A; enzyme: Diacylglycerol O-acyltransferase 1 (DGAT1)

Linked pathways:
Glycolysis via Dihydroxyacetone phosphate

Proteins:
Glycerol-3-phosphate acyltransferase 1, mitochondrial (GPAM, Q9HCL2); Glycerol-3-phosphate dehydrogenase [NAD(+)], cytoplasmic (GPD1, P21695); 1-acyl-sn-glycerol-3-phosphate acyltransferase alpha (AGPAT1, Q99943); Diacylglycerol O-acyltransferase 1 (DGAT1, O75907); Phosphatidate phosphatase LPIN1 (LPIN1, Q14693)

Metabolites:
Anteisopentacosanoyl-CoA; Coenzyme A; DG(19:0/a-25:0/0:0); Dihydroxyacetone phosphate; Glycerol 3-phosphate; Hydrogen Ion; Isopentadecanoyl-CoA; LPA(19:0/0:0); NAD; NADH; Nonadecanoyl-CoA; PA(19:0/a-25:0); Phosphate; TG(19:0/a-25:0/i-15:0); Water

References:
PMID 18238778, PMID 21873652, PMID 16214399, PMID 8944226, PMID 24549054, PMID 7772607, PMID 14702039, PMID 17974005

Pathway: De Novo Triacylglycerol Biosynthesis TG(19:0/a-25:0/i-15:0) (SMP0033496, PW034398)